Cardiolipin Biosynthesis CL(i-14:0/i-16:0/18:0/a-25:0) (PW544247)

Organism: Mus musculus
Category: Metabolic
Propagated by homology from PW463521

Description
Cardiolipin (CL) is an important component of the inner mitochondrial membrane where it constitutes about 20% of the total lipid composition. It is essential for the optimal function of numerous enzymes that are involved in mitochondrial energy metabolism (Wikipedia). Cardiolipin biosynthesis occurs mainly in the mitochondria, but there also exists an alternative synthesis route for CDP-diacylglycerol that takes place in the endoplasmic reticulum. This second route may supplement this pathway. All membrane-localized enzymes are coloured dark green in the image. First, dihydroxyacetone phosphate (or glycerone phosphate) from glycolysis is used by the cytosolic enzyme glycerol-3-phosphate dehydrogenase [NAD(+)] to synthesize sn-glycerol 3-phosphate. Second, the mitochondrial outer membrane enzyme glycerol-3-phosphate acyltransferase esterifies an acyl-group to the sn-1 position of sn-glycerol 3-phosphate to form 1-acyl-sn-glycerol 3-phosphate (lysophosphatidic acid or LPA). Third, the enzyme 1-acyl-sn-glycerol-3-phosphate acyltransferase converts LPA into phosphatidic acid (PA or 1,2-diacyl-sn-glycerol 3-phosphate) by esterifying an acyl-group to the sn-2 position of the glycerol backbone. PA is then transferred to the inner mitochondrial membrane to continue cardiolipin synthesis. Fourth, magnesium-dependent phosphatidate cytidylyltransferase catalyzes the conversion of PA into CDP-diacylglycerol. Fifth, CDP-diacylglycerol--glycerol-3-phosphate 3-phosphatidyltransferase synthesizes phosphatidylglycerophosphate (PGP). Sixth, phosphatidylglycerophosphatase and protein-tyrosine phosphatase dephosphorylates PGP to form phosphatidylglycerol (PG). Last, cardiolipin synthase catalyzes the synthesis of cardiolipin by transferring a phosphatidyl group from a second CDP-diacylglycerol to PG. It requires a divalent metal cation cofactor.

Reactions among these elements
1. Dihydroxyacetone phosphate + NADH => Glycerol 3-phosphate + NAD; enzyme: Glycerol-3-phosphate dehydrogenase [NAD(+)], cytoplasmic (Gpd1)
2. Isotetradecanoyl-CoA + Glycerol 3-phosphate => Coenzyme A + LysoPA(i-14:0/0:0); enzyme: Glycerol-3-phosphate acyltransferase
3. LysoPA(i-14:0/0:0) + Isohexadecanoyl-CoA => PA(i-14:0/i-16:0) + Coenzyme A; enzyme: 1-Acyl-sn-glycerol-3-phosphate acyltransferase epsilon
4. Cytidine triphosphate + PA(i-14:0/i-16:0) => Pyrophosphate + CDP-DG(i-14:0/i-16:0); enzyme: Phosphatidate cytidylyltransferase 2
5. CDP-DG(i-14:0/i-16:0) + Glycerol 3-phosphate => PGP(i-14:0/i-16:0) + Cytidine monophosphate; enzyme: CDP-diacylglycerol--glycerol-3-phosphate 3-phosphatidyltransferase, mitochondrial

Proteins
Glycerol-3-phosphate dehydrogenase [NAD(+)], cytoplasmic (Gpd1, P13707); Glycerol-3-phosphate dehydrogenase [NAD(+)], cytoplasmic (Gpd1, Q5DTS5); 1-Acyl-sn-glycerol-3-phosphate acyltransferase epsilon (Agpat5, Q9D1E8); 1-acyl-sn-glycerol-3-phosphate acyltransferase epsilon (Agpat5, Q8CGN6); Phosphatidate cytidylyltransferase 2 (Cds2, Q99L43); Phosphatidate cytidylyltransferase 2 (Cds2, Q6NSU1); CDP-diacylglycerol--glycerol-3-phosphate 3-phosphatidyltransferase, mitochondrial (Pgs1, Q8BHF7); CDP-diacylglycerol--glycerol-3-phosphate 3-phosphatidyltransferase, mitochondrial (Pgs1, Q8R4R7); Phosphatidylglycerophosphatase and protein-tyrosine phosphatase 1 (Ptpmt1, Q66GT5); Phosphatidylglycerophosphatase and protein-tyrosine phosphatase 1 (Ptpmt1, Q9D622); Glycerol-3-phosphate acyltransferase; Cardiolipin synthase

Genes in the diagram
Gpam, Crls1

Metabolites
CDP-DG(i-14:0/i-16:0); Coenzyme A; Cytidine monophosphate; Cytidine triphosphate; Dihydroxyacetone phosphate; Glycerol 3-phosphate; Hydrogen Ion; Isohexadecanoyl-CoA; Isotetradecanoyl-CoA; LysoPA(i-14:0/0:0); NAD; NADH; PA(i-14:0/i-16:0); PG(16:0/16:0); PGP(i-14:0/i-16:0); Phosphate; Pyrophosphate; Water